Pathway: Fatty acid biosynthesis - Streptococcus agalactiae 138spar
KEGG pathway sagc00061
Organism: Streptococcus agalactiae 138spar (Prokaryotes > Bacteria > Bacilli > Streptococcus)
Projected from a reference pathway through KEGG orthologs, so not all of it need apply to this organism.
Class: Metabolism > Lipid metabolism

Fatty acid biosynthesis, elongation (module M00083, complete in this genome):
1. Acetyl-[acyl-carrier protein] + Malonyl-[acyl-carrier protein] => Acetoacetyl-[acp]. Acetyl-[acyl-carrier protein] + Malonyl-[acyl-carrier protein] <=> Acetoacetyl-[acp] + CO2 + Acyl-carrier protein (R04355, EC 2.3.1.179). Catalysed by 3-oxoacyl-[acyl-carrier-protein] synthase II: DN94_00650.
2. Acetoacetyl-[acp] <=> (3R)-3-Hydroxybutanoyl-[acyl-carrier protein]. (3R)-3-Hydroxybutanoyl-[acyl-carrier protein] + NADP+ <=> Acetoacetyl-[acp] + NADPH + H+ (R04533, EC 1.1.1.100). Catalysed by 3-oxoacyl-[acyl-carrier protein] reductase: DN94_00645, fabG (DN94_06885).
3. (3R)-3-Hydroxybutanoyl-[acyl-carrier protein] <=> But-2-enoyl-[acyl-carrier protein]. (3R)-3-Hydroxybutanoyl-[acyl-carrier protein] <=> But-2-enoyl-[acyl-carrier protein] + H2O (R04428, EC 4.2.1.59). Catalysed by 3-hydroxyacyl-[acyl-carrier-protein] dehydratase: DN94_00660, DN94_05065.
4. But-2-enoyl-[acyl-carrier protein] <=> Butyryl-[acp]. Butyryl-[acp] + NAD+ <=> But-2-enoyl-[acyl-carrier protein] + NADH + H+ (R04429, EC 1.3.1.9). Catalysed by enoyl-[acyl-carrier protein] reductase II: DN94_00635.
5. Butyryl-[acp] + Malonyl-[acyl-carrier protein] => 3-Oxohexanoyl-[acp]. Butyryl-[acp] + Malonyl-[acyl-carrier protein] <=> 3-Oxohexanoyl-[acp] + CO2 + Acyl-carrier protein (R04952, EC 2.3.1.179). Catalysed by 3-oxoacyl-[acyl-carrier-protein] synthase II: DN94_00650.
6. 3-Oxohexanoyl-[acp] <=> (3R)-3-Hydroxyhexanoyl-[acyl-carrier protein]. (3R)-3-Hydroxyhexanoyl-[acyl-carrier protein] + NADP+ <=> 3-Oxohexanoyl-[acp] + NADPH + H+ (R04953, EC 1.1.1.100). Catalysed by 3-oxoacyl-[acyl-carrier protein] reductase: DN94_00645, fabG.
7. (3R)-3-Hydroxyhexanoyl-[acyl-carrier protein] <=> trans-Hex-2-enoyl-[acp]. (3R)-3-Hydroxyhexanoyl-[acyl-carrier protein] <=> trans-Hex-2-enoyl-[acp] + H2O (R04954, EC 4.2.1.59). Catalysed by 3-hydroxyacyl-[acyl-carrier-protein] dehydratase: DN94_00660, DN94_05065.
8. trans-Hex-2-enoyl-[acp] <=> Hexanoyl-[acp]. Hexanoyl-[acp] + NAD+ <=> trans-Hex-2-enoyl-[acp] + NADH + H+ (R04955, EC 1.3.1.9). Catalysed by enoyl-[acyl-carrier protein] reductase II: DN94_00635.
9. Hexanoyl-[acp] + Malonyl-[acyl-carrier protein] => 3-Oxooctanoyl-[acp]. Hexanoyl-[acp] + Malonyl-[acyl-carrier protein] <=> 3-Oxooctanoyl-[acp] + CO2 + Acyl-carrier protein (R04957, EC 2.3.1.179). Catalysed by 3-oxoacyl-[acyl-carrier-protein] synthase II: DN94_00650.
10. 3-Oxooctanoyl-[acp] <=> (3R)-3-Hydroxyoctanoyl-[acyl-carrier protein]. (3R)-3-Hydroxyoctanoyl-[acyl-carrier protein] + NADP+ <=> 3-Oxooctanoyl-[acp] + NADPH + H+ (R04536, EC 1.1.1.100). Catalysed by 3-oxoacyl-[acyl-carrier protein] reductase: DN94_00645, fabG.
11. (3R)-3-Hydroxyoctanoyl-[acyl-carrier protein] <=> trans-Oct-2-enoyl-[acp]. (3R)-3-Hydroxyoctanoyl-[acyl-carrier protein] <=> trans-Oct-2-enoyl-[acp] + H2O (R04537, EC 4.2.1.59). Catalysed by 3-hydroxyacyl-[acyl-carrier-protein] dehydratase: DN94_00660, DN94_05065.
12. trans-Oct-2-enoyl-[acp] <=> Octanoyl-[acp]. Octanoyl-[acp] + NAD+ <=> trans-Oct-2-enoyl-[acp] + NADH + H+ (R04958, EC 1.3.1.9). Catalysed by enoyl-[acyl-carrier protein] reductase II: DN94_00635.
13. Octanoyl-[acp] + Malonyl-[acyl-carrier protein] => 3-Oxodecanoyl-[acp]. Octanoyl-[acp] + Malonyl-[acyl-carrier protein] <=> 3-Oxodecanoyl-[acp] + CO2 + Acyl-carrier protein (R04960, EC 2.3.1.179). Catalysed by 3-oxoacyl-[acyl-carrier-protein] synthase II: DN94_00650.
14. 3-Oxodecanoyl-[acp] <=> (3R)-3-Hydroxydecanoyl-[acyl-carrier protein]. (3R)-3-Hydroxydecanoyl-[acyl-carrier protein] + NADP+ <=> 3-Oxodecanoyl-[acp] + NADPH (R04534, EC 1.1.1.100). Catalysed by 3-oxoacyl-[acyl-carrier protein] reductase: DN94_00645, fabG.
15. (3R)-3-Hydroxydecanoyl-[acyl-carrier protein] <=> trans-Dec-2-enoyl-[acp]. (3R)-3-Hydroxydecanoyl-[acyl-carrier protein] <=> trans-Dec-2-enoyl-[acp] + H2O (R04535, EC 4.2.1.59). Catalysed by 3-hydroxyacyl-[acyl-carrier-protein] dehydratase: DN94_00660, DN94_05065.
16. trans-Dec-2-enoyl-[acp] <=> Decanoyl-[acp]. Decanoyl-[acp] + NAD+ <=> trans-Dec-2-enoyl-[acp] + NADH + H+ (R04961, EC 1.3.1.9). Catalysed by enoyl-[acyl-carrier protein] reductase II: DN94_00635.
17. Decanoyl-[acp] + Malonyl-[acyl-carrier protein] => 3-Oxododecanoyl-[acp]. Decanoyl-[acp] + Malonyl-[acyl-carrier protein] <=> 3-Oxododecanoyl-[acp] + CO2 + Acyl-carrier protein (R04963, EC 2.3.1.179). Catalysed by 3-oxoacyl-[acyl-carrier-protein] synthase II: DN94_00650.
18. 3-Oxododecanoyl-[acp] <=> (3R)-3-Hydroxydodecanoyl-[acyl-carrier protein]. (3R)-3-Hydroxydodecanoyl-[acyl-carrier protein] + NADP+ <=> 3-Oxododecanoyl-[acp] + NADPH + H+ (R04964, EC 1.1.1.100). Catalysed by 3-oxoacyl-[acyl-carrier protein] reductase: DN94_00645, fabG.
19. (3R)-3-Hydroxydodecanoyl-[acyl-carrier protein] <=> trans-Dodec-2-enoyl-[acp]. (3R)-3-Hydroxydodecanoyl-[acyl-carrier protein] <=> trans-Dodec-2-enoyl-[acp] + H2O (R04965, EC 4.2.1.59). Catalysed by 3-hydroxyacyl-[acyl-carrier-protein] dehydratase: DN94_00660, DN94_05065.
20. trans-Dodec-2-enoyl-[acp] <=> Dodecanoyl-[acyl-carrier protein]. Dodecanoyl-[acyl-carrier protein] + NAD+ <=> trans-Dodec-2-enoyl-[acp] + NADH + H+ (R04724, EC 1.3.1.9). Catalysed by enoyl-[acyl-carrier protein] reductase II: DN94_00635.
21. Dodecanoyl-[acyl-carrier protein] + Malonyl-[acyl-carrier protein] => 3-Oxotetradecanoyl-[acp]. Dodecanoyl-[acyl-carrier protein] + Malonyl-[acyl-carrier protein] <=> 3-Oxotetradecanoyl-[acp] + CO2 + Acyl-carrier protein (R04726, EC 2.3.1.179). Catalysed by 3-oxoacyl-[acyl-carrier-protein] synthase II: DN94_00650.
22. 3-Oxotetradecanoyl-[acp] <=> (3R)-3-Hydroxytetradecanoyl-[acyl-carrier protein]. (3R)-3-Hydroxytetradecanoyl-[acyl-carrier protein] + NADP+ <=> 3-Oxotetradecanoyl-[acp] + NADPH + H+ (R04566, EC 1.1.1.100). Catalysed by 3-oxoacyl-[acyl-carrier protein] reductase: DN94_00645, fabG.
23. (3R)-3-Hydroxytetradecanoyl-[acyl-carrier protein] <=> trans-Tetradec-2-enoyl-[acp]. (3R)-3-Hydroxytetradecanoyl-[acyl-carrier protein] <=> trans-Tetradec-2-enoyl-[acp] + H2O (R04568, EC 4.2.1.59). Catalysed by 3-hydroxyacyl-[acyl-carrier-protein] dehydratase: DN94_00660, DN94_05065.
24. trans-Tetradec-2-enoyl-[acp] <=> Tetradecanoyl-[acp]. Tetradecanoyl-[acp] + NAD+ <=> trans-Tetradec-2-enoyl-[acp] + NADH + H+ (R04966, EC 1.3.1.9). Catalysed by enoyl-[acyl-carrier protein] reductase II: DN94_00635.
25. Tetradecanoyl-[acp] + Malonyl-[acyl-carrier protein] => 3-Oxohexadecanoyl-[acp]. Tetradecanoyl-[acp] + Malonyl-[acyl-carrier protein] <=> 3-Oxohexadecanoyl-[acp] + CO2 + Acyl-carrier protein (R04968, EC 2.3.1.179). Catalysed by 3-oxoacyl-[acyl-carrier-protein] synthase II: DN94_00650.
26. 3-Oxohexadecanoyl-[acp] <=> (3R)-3-Hydroxypalmitoyl-[acyl-carrier protein]. (3R)-3-Hydroxypalmitoyl-[acyl-carrier protein] + NADP+ <=> 3-Oxohexadecanoyl-[acp] + NADPH + H+ (R04543, EC 1.1.1.100). Catalysed by 3-oxoacyl-[acyl-carrier protein] reductase: DN94_00645, fabG.
27. (3R)-3-Hydroxypalmitoyl-[acyl-carrier protein] <=> trans-Hexadec-2-enoyl-[acp]. (3R)-3-Hydroxypalmitoyl-[acyl-carrier protein] <=> trans-Hexadec-2-enoyl-[acp] + H2O (R04544, EC 4.2.1.59). Catalysed by 3-hydroxyacyl-[acyl-carrier-protein] dehydratase: DN94_00660, DN94_05065.
28. trans-Hexadec-2-enoyl-[acp] <=> Hexadecanoyl-[acp]. Hexadecanoyl-[acp] + NAD+ <=> trans-Hexadec-2-enoyl-[acp] + NADH + H+ (R04969, EC 1.3.1.9). Catalysed by enoyl-[acyl-carrier protein] reductase II: DN94_00635.

Fatty acid biosynthesis, initiation (module M00082, complete in this genome):
1. Acetyl-CoA <=> Malonyl-CoA. ATP + Acetyl-CoA + HCO3- <=> ADP + Orthophosphate + Malonyl-CoA (R00742, EC 6.4.1.2). Catalysed by acetyl-CoA carboxylase, biotin carboxylase subunit: DN94_00665; acetyl-CoA carboxylase carboxyl transferase subunit alpha: DN94_00675; acetyl-CoA carboxylase carboxyl transferase subunit beta: DN94_00670; acetyl-CoA carboxylase biotin carboxyl carrier protein: DN94_00655.
2. Malonyl-CoA => Malonyl-[acyl-carrier protein]. Malonyl-CoA + Acyl-carrier protein <=> CoA + Malonyl-[acyl-carrier protein] (R01626, EC 2.3.1.39). Catalysed by [acyl-carrier-protein] S-malonyltransferase: DN94_00640.
3. From the substrate of step 1: Acetyl-CoA => Acetyl-[acyl-carrier protein]. Reaction R01624. No gene is listed for this step.
4. Acetyl-[acyl-carrier protein] + Malonyl-[acyl-carrier protein] => Acetoacetyl-[acp]. Reaction R04355 (DN94_00650), as in step 1 of module M00083.
* Alternative to steps 3-4: Acetyl-CoA + Malonyl-[acyl-carrier protein] => Acetoacetyl-[acp]. Acetyl-CoA + Malonyl-[acyl-carrier protein] <=> Acetoacetyl-[acp] + CoA + CO2 (R10707, EC 2.3.1.180). Catalysed by 3-oxoacyl-[acyl-carrier-protein] synthase III: DN94_00625.

Further reactions:
* Acyl-[acyl-carrier protein] + Malonyl-[acyl-carrier protein] => 3-Oxoacyl-[acyl-carrier protein]. Acyl-[acyl-carrier protein] + Malonyl-[acyl-carrier protein] <=> 3-Oxoacyl-[acyl-carrier protein] + CO2 + Acyl-carrier protein (R02768, EC 2.3.1.179). Catalysed by 3-oxoacyl-[acyl-carrier-protein] synthase II: DN94_00650.
* 3-Oxoacyl-[acyl-carrier protein] <=> (3R)-3-Hydroxyacyl-[acyl-carrier protein]. (3R)-3-Hydroxyacyl-[acyl-carrier protein] + NADP+ <=> 3-Oxoacyl-[acyl-carrier protein] + NADPH + H+ (R02767, EC 1.1.1.100). Catalysed by 3-oxoacyl-[acyl-carrier protein] reductase: DN94_00645, fabG.
* (3R)-3-Hydroxyacyl-[acyl-carrier protein] <=> trans-2,3-Dehydroacyl-[acyl-carrier protein]. (3R)-3-Hydroxyacyl-[acyl-carrier protein] <=> trans-2,3-Dehydroacyl-[acyl-carrier protein] + H2O (R10208, EC 4.2.1.59). Catalysed by 3-hydroxyacyl-[acyl-carrier-protein] dehydratase: DN94_00660, DN94_05065.
* trans-2,3-Dehydroacyl-[acyl-carrier protein] <=> Acyl-[acyl-carrier protein]. Acyl-[acyl-carrier protein] + NAD+ <=> trans-2,3-Dehydroacyl-[acyl-carrier protein] + NADH + H+ (R01403, EC 1.3.1.9). Catalysed by enoyl-[acyl-carrier protein] reductase II: DN94_00635.
* Hexadecanoyl-[acp] + Malonyl-[acyl-carrier protein] => 3-Oxostearoyl-[acp]. Hexadecanoyl-[acp] + Malonyl-[acyl-carrier protein] <=> 3-Oxostearoyl-[acp] + Acyl-carrier protein + CO2 (R07762, EC 2.3.1.179). Catalysed by 3-oxoacyl-[acyl-carrier-protein] synthase II: DN94_00650.
* 3-Oxostearoyl-[acp] <=> (3R)-3-Hydroxyoctadecanoyl-[acyl-carrier protein]. 3-Oxostearoyl-[acp] + NADPH + H+ <=> (3R)-3-Hydroxyoctadecanoyl-[acyl-carrier protein] + NADP+ (R07763, EC 1.1.1.100). Catalysed by 3-oxoacyl-[acyl-carrier protein] reductase: DN94_00645, fabG.
* (3R)-3-Hydroxyoctadecanoyl-[acyl-carrier protein] <=> (2E)-Octadecenoyl-[acp]. (3R)-3-Hydroxyoctadecanoyl-[acyl-carrier protein] <=> (2E)-Octadecenoyl-[acp] + H2O (R07764, EC 2.3.1.-, 4.2.1.-). Catalysed by 3-hydroxyacyl-[acyl-carrier-protein] dehydratase: DN94_00660, DN94_05065.
* (2E)-Octadecenoyl-[acp] <=> Octadecanoyl-[acyl-carrier protein]. (2E)-Octadecenoyl-[acp] + NADH + H+ <=> Octadecanoyl-[acyl-carrier protein] + NAD+ (R07765, EC 1.3.1.9). Catalysed by enoyl-[acyl-carrier protein] reductase II: DN94_00635.
* trans-Dec-2-enoyl-[acp] <=> cis-Dec-3-enoyl-[acp] (R07639, EC 5.3.3.14). Catalysed by trans-2-decenoyl-[acyl-carrier protein] isomerase: DN94_00615.

Other genes on the map:
* DN94_00630: acyl carrier protein [K02078]
* DN94_01105: acyl carrier protein [K02078]

Modules complete in this genome:
* Fatty acid biosynthesis, initiation (M00082)
* Fatty acid biosynthesis, elongation (M00083)
